A KEGG organism pathway
Organism: Cellvibrio sp. KY-GH-1 (Prokaryotes > Bacteria > other Gammaproteobacteria > Cellvibrio)
Projected from a reference pathway through KEGG orthologs, so not all of it need apply to this organism.

[Reaction sequence 1]
1) Sulfate => Adenylyl sulfate. ATP + Sulfate <=> Diphosphate + Adenylyl sulfate (R00529, EC 2.7.7.4). Catalysed by bifunctional enzyme CysN/CysC: cysC (D0C16_15825); sulfate adenylyltransferase subunit 1: cysN (D0C16_03225); sulfate adenylyltransferase subunit 2: cysD (D0C16_03220).
2) Adenylyl sulfate => 3'-Phosphoadenylyl sulfate. ATP + Adenylyl sulfate <=> ADP + 3'-Phosphoadenylyl sulfate (R00509, EC 2.7.1.25). Catalysed by bifunctional enzyme CysN/CysC: cysC.
3) 3'-Phosphoadenylyl sulfate => Sulfite. Thioredoxin + 3'-Phosphoadenylyl sulfate <=> Thioredoxin disulfide + Sulfite + Adenosine 3',5'-bisphosphate (R02021, EC 1.8.4.8). Catalysed by phosphoadenosine phosphosulfate reductase: D0C16_03880.
4) Sulfite => Hydrogen sulfide. Hydrogen sulfide + 3 NADP+ + 3 H2O <=> Sulfite + 3 NADPH + 3 H+ (R00858, EC 1.8.1.2). Catalysed by sulfite reductase (NADPH) flavoprotein alpha-component: D0C16_07315, D0C16_21590; sulfite reductase (NADPH) hemoprotein beta-component: D0C16_23930.

[Further reactions]
  Hydrogen sulfide => L-Cysteine. O-Acetyl-L-serine + Hydrogen sulfide <=> L-Cysteine + Acetate (R00897, EC 2.5.1.47). Catalysed by cysteine synthase: cysK (D0C16_09670).

The pathway described above: Sulfur cycle - Cellvibrio sp. KY-GH-1
KEGG pathway ceg01320
Class: Pathway map

[Modules complete in this genome]
  Cysteine biosynthesis, serine => cysteine (M00021)
  Assimilatory sulfate reduction, sulfate => H2S (M00176)
